JB_bin_11_pep (JianfengLiu1/Biohydrogen_GEMs_iMeta): Transport, Outer Membrane
Organism: an organism or community that the file does not name
14 reactions and 2 genes.
The model file names no subsystems; reactions are grouped by the subsystem or pathway that their identifiers have in BiGG, VMH, KEGG or MetaCyc, so a group may be only a fragment of its pathway.

- Chloramphenicol [periplasm] + H+ [periplasm] → Chloramphenicol [extracellular space] + H+ [cytosol]. Chloramphenicol transport via TolC system, encoded by JB_bin_11_GM001870 or (JB_bin_11_GM001870 and JB_bin_11_GM001871).
- Carbon monoxide [extracellular space] ⇌ Carbon monoxide [periplasm]. Co transport via diffusion (extracellular to periplasm), spontaneous (no gene).
- Doxorubicin [periplasm] + H+ [periplasm] → Doxorubicin [extracellular space] + H+ [cytosol]. Doxorubicin transport via TolC system, encoded by JB_bin_11_GM001870 and JB_bin_11_GM001871.
- Fusidic acid [periplasm] + H+ [periplasm] → Fusidic acid [extracellular space] + H+ [cytosol]. Fusidic acid transport via TolC system, encoded by JB_bin_11_GM001870 and JB_bin_11_GM001871.
- H+ [periplasm] + Tetracycline [periplasm] → H+ [cytosol] + Tetracycline [extracellular space]. Tetracycline transport via TolC system, encoded by JB_bin_11_GM001870 or (JB_bin_11_GM001870 and JB_bin_11_GM001871).
- Novobiocin [extracellular space] ⇌ Novobiocin [periplasm]. Novobiocin transport via diffusion (extracellular to periplasm), spontaneous (no gene).
- H+ [periplasm] + Novobiocin [periplasm] → H+ [cytosol] + Novobiocin [extracellular space]. Novobiocin transport via TolC system, encoded by JB_bin_11_GM001870 and JB_bin_11_GM001871.
Boundary reactions, extracellular space, both ways: Ampicillin; Guanine; M-Xylene; P-methyltoluene; Toluene.
Boundary reactions, periplasm, both ways: 3 Hydroxydodecanoic 5 en acid.
Boundary reactions, extracellular space, leaves the system: Tetradecenoate (n-C14:1).